A KEGG organism pathway
Organism: Staphylococcus aureus subsp. aureus MSSA476 (MSSA) (Prokaryotes > Bacteria > Bacilli > Staphylococcus)
Genes are placed on KEGG's reference pathway by orthology. The organism may not use every step.

Reaction sequence 1
1. trans,trans-Farnesyl diphosphate => Presqualene diphosphate. 2 trans,trans-Farnesyl diphosphate <=> Diphosphate + Presqualene diphosphate (R00702, EC 2.5.1.96). Catalysed by 4,4'-diapophytoene synthase: SAS2448.
2. Presqualene diphosphate => 4,4'-Diapophytoene. Presqualene diphosphate <=> 4,4'-Diapophytoene + Diphosphate (R09793, EC 2.5.1.96). Catalysed by 4,4'-diapophytoene synthase: SAS2448.
3. 4,4'-Diapophytoene => 4,4'-Diaponeurosporene. 4,4'-Diapophytoene + 3 FAD <=> 4,4'-Diaponeurosporene + 3 FADH2 (R07653, EC 1.3.8.2). Catalysed by 4,4'-diapophytoene desaturase: SAS2447.
4. 4,4'-Diaponeurosporene => 4,4'-Diaponeurosporen-4-al. 4,4'-Diaponeurosporene + 2 Reduced acceptor + 2 Oxygen <=> 4,4'-Diaponeurosporen-4-al + 2 Acceptor + 3 H2O (R09727, EC 1.14.99.44). Catalysed by diapolycopene oxygenase: SAS2450.
5. 4,4'-Diaponeurosporen-4-al => 4,4'-Diaponeurosporenic acid. 4,4'-Diaponeurosporen-4-al + Reduced acceptor + Oxygen <=> 4,4'-Diaponeurosporenic acid + Acceptor + H2O (R09728, EC 1.2.99.-). Catalysed by 4,4'-diapolycopenoate synthase / 4,4'-diaponeurosporenal dehydrogenase: SAS1844; diapolycopene oxygenase: SAS2450.
6. 4,4'-Diaponeurosporenic acid <=> Glucosyl-4,4'-diaponeurosporenoate (R07655, EC 2.4.1.-). Catalysed by 4,4'-diaponeurosporenoate glycosyltransferase: SAS2449.
7. Glucosyl-4,4'-diaponeurosporenoate <=> Staphyloxanthin (R07656, EC 2.3.1.-). Catalysed by glycosyl-4,4'-diaponeurosporenoate acyltransferase: SAS2451.

Further reactions
- 4,4'-Diaponeurosporene => 4,4'-Diaponeurosporenic acid. 4,4'-Diaponeurosporene + 3 Reduced acceptor + 3 Oxygen <=> 4,4'-Diaponeurosporenic acid + 3 Acceptor + 4 H2O (R07654). Catalysed by diapolycopene oxygenase: SAS2450.
- 4,4'-Diaponeurosporene => 4,4'-Diapolycopene. 4,4'-Diaponeurosporene + FAD <=> 4,4'-Diapolycopene + FADH2 (R09746, EC 1.3.8.2). Catalysed by 4,4'-diapophytoene desaturase: SAS2447.
- 4,4'-Diapolycopene => 4,4'-Diapolycopenedial. 4,4'-Diapolycopene + 4 Reduced acceptor + 4 Oxygen <=> 4,4'-Diapolycopenedial + 4 Acceptor + 6 H2O (R09671, EC 1.14.99.44). Catalysed by diapolycopene oxygenase: SAS2450.
- 4,4'-Diapolycopenedial => 4,4'-Diapolycopene-4,4'-dioate. 4,4'-Diapolycopenedial + 2 H2O + 2 Acceptor <=> 4,4'-Diapolycopene-4,4'-dioate + 2 Reduced acceptor (R11914, EC 1.2.99.10). Catalysed by 4,4'-diapolycopenoate synthase / 4,4'-diaponeurosporenal dehydrogenase: SAS1844.

The pathway described above: Carotenoid biosynthesis - Staphylococcus aureus subsp. aureus MSSA476 (MSSA)
KEGG pathway sas00906
Class: Metabolism > Metabolism of terpenoids and polyketides

Modules complete in this genome
- Staphyloxanthin biosynthesis, bacteria, farnesyl-PP => staphyloxanthin (M01038)
